Sphingolipid metabolism in Homo sapiens (part 2 of 2)
Subsystem of ecModel (SysBioChalmers/EnzymeConstrained_humanModels), a genome-scale metabolic model of Homo sapiens. It holds 317 reactions and 134 genes.

reaction | equation | compartment | EC | gene rule | PMID
arm_HMR_8189: (arm) | CMP-N-acetylneuraminate + GD1b => pmet_HMR_8189 | Golgi apparatus | - | ST3GAL1 or ST3GAL4 or ST3GAL2 | -
HMR_8189No1: (No1) | 8.6806e-06 prot_Q11201 [extracellular] + pmet_HMR_8189 [Golgi apparatus] => CMP [Golgi apparatus] + GT1b [Golgi apparatus] + H+ [Golgi apparatus] | several | - | ST3GAL1 | -
HMR_8178No1: (No1) | CMP-N-acetylneuraminate [Golgi apparatus] + GT1b [Golgi apparatus] + 0.00047081 prot_Q969X2 [extracellular] => CMP [Golgi apparatus] + GQ1balpha [Golgi apparatus] + H+ [Golgi apparatus] | several | - | ST6GALNAC6 | -
HMR_8181No1: (No1) | CMP-N-acetylneuraminate [Golgi apparatus] + GT1b [Golgi apparatus] + 0.00047081 prot_O15466 [extracellular] => CMP [Golgi apparatus] + GQ1b [Golgi apparatus] + H+ [Golgi apparatus] | several | - | ST8SIA5 | -
HMR_8189No2: (No2) | 0.00047081 prot_Q11206 [extracellular] + pmet_HMR_8189 [Golgi apparatus] => CMP [Golgi apparatus] + GT1b [Golgi apparatus] + H+ [Golgi apparatus] | several | - | ST3GAL4 | -
HMR_8189No3: (No3) | 8.6806e-06 prot_Q16842 [extracellular] + pmet_HMR_8189 [Golgi apparatus] => CMP [Golgi apparatus] + GT1b [Golgi apparatus] + H+ [Golgi apparatus] | several | - | ST3GAL2 | -
HMR_8190No1: (No1) | GM3 [Golgi apparatus] + UDP-N-acetyl-D-galactosamine [Golgi apparatus] + 3.0418e-08 prot_Q00973 [extracellular] => GM2 [Golgi apparatus] + H+ [Golgi apparatus] + UDP [Golgi apparatus] | several | - | B4GALNT1 | -
HMR_8185No1: (No1) | GM2 [Golgi apparatus] + UDP-galactose [Golgi apparatus] + 5.4616e-08 prot_O96024 [extracellular] => GM1 [Golgi apparatus] + H+ [Golgi apparatus] + UDP [Golgi apparatus] | several | - | B3GALT4 | -
arm_HMR_8188: (arm) | CMP-N-acetylneuraminate + GM1 => pmet_HMR_8188 | Golgi apparatus | - | ST3GAL1 or ST3GAL4 or ST3GAL2 | -
HMR_8188No1: (No1) | 8.6806e-06 prot_Q11201 [extracellular] + pmet_HMR_8188 [Golgi apparatus] => CMP [Golgi apparatus] + GD1a [Golgi apparatus] + H+ [Golgi apparatus] | several | - | ST3GAL1 | -
HMR_8175No1: (No1) | CMP-N-acetylneuraminate [Golgi apparatus] + GD1a [Golgi apparatus] + 0.00047081 prot_Q969X2 [extracellular] => CMP [Golgi apparatus] + GT1aalpha [Golgi apparatus] + H+ [Golgi apparatus] | several | - | ST6GALNAC6 | -
HMR_8182No1: (No1) | CMP-N-acetylneuraminate [Golgi apparatus] + GD1a [Golgi apparatus] + 0.00047081 prot_O15466 [extracellular] => CMP [Golgi apparatus] + GT1a [Golgi apparatus] + H+ [Golgi apparatus] | several | - | ST8SIA5 | -
HMR_8188No2: (No2) | 0.00047081 prot_Q11206 [extracellular] + pmet_HMR_8188 [Golgi apparatus] => CMP [Golgi apparatus] + GD1a [Golgi apparatus] + H+ [Golgi apparatus] | several | - | ST3GAL4 | -
HMR_8188No3: (No3) | 8.6806e-06 prot_Q16842 [extracellular] + pmet_HMR_8188 [Golgi apparatus] => CMP [Golgi apparatus] + GD1a [Golgi apparatus] + H+ [Golgi apparatus] | several | - | ST3GAL2 | -
HMR_8201No1: (No1) | alpha-GalNAc-globoside [lysosome] + H+ [lysosome] + UDP [lysosome] + 1.7042e-05 prot_P17050 [extracellular] => globoside [lysosome] + UDP-N-acetyl-D-galactosamine [lysosome] | several | - | NAGA | -
HMR_0786No1: (No1) | H2O [lysosome] + LacCer pool [lysosome] + 1.6276e-06 prot_P09848 [extracellular] + 1.6276e-06 prot_P16278 [extracellular] + 1.6276e-06 prot_Q6UWU2 [extracellular] + 1.6276e-06 prot_Q6ZT21 [extracellular] => galactose [lysosome] + glucosylceramide pool [lysosome] | several | - | LCT and GLB1L and GLB1 and TMPPE | -
HMR_8206No1: (No1) | D-galactosyl-N-acylsphingosine [Golgi apparatus] + PAPS [Golgi apparatus] + 0.0002572 prot_Q99999 [extracellular] => H+ [Golgi apparatus] + PAP [Golgi apparatus] + sulfatide galactocerebroside [Golgi apparatus] | several | - | GAL3ST1 | -
HMR_8209No1: (No1) | H2O [lysosome] + sulfatide galactocerebroside [lysosome] + 1.6534e-05 prot_P15289 [extracellular] => D-galactosyl-N-acylsphingosine [lysosome] + H+ [lysosome] + sulfate [lysosome] | several | - | ARSA | -
HMR_8210No1: (No1) | D-galactosyl-N-acylsphingosine [lysosome] + H2O [lysosome] + 0.00018275 prot_P54803 [extracellular] => ceramide pool [lysosome] + galactose [lysosome] | several | - | GALC | -
ASAH1: N-Acylsphingosine Amidohydrolase | ceramide pool + H2O => sphingosine + R Total | lysosome | 3.5.1.23 | ASAH1 | - Closed in the default model.
HMR_8211No1: (No1) | ceramide pool [lysosome] + H2O [lysosome] + 3.0466e-05 prot_Q13510 [extracellular] => sphingosine [lysosome] + fatty acid pool [lysosome] | several | - | ASAH1 | -
HMR_8212No1: (No1) | digalactosylceramide [Golgi apparatus] + PAPS [Golgi apparatus] + 0.0002572 prot_Q99999 [extracellular] => digalactosylceramidesulfate [Golgi apparatus] + H+ [Golgi apparatus] + PAP [Golgi apparatus] | several | - | GAL3ST1 | -
HMR_8217No1: (No1) | digalactosylceramide [lysosome] + H2O [lysosome] + 2.7778e-11 prot_P06280 [extracellular] => D-galactosyl-N-acylsphingosine [lysosome] + galactose [lysosome] | several | - | GLA | -
HMR_8233No1: (No1) | H2O [endoplasmic reticulum] + sphinganine-1-phosphate [endoplasmic reticulum] + 2.8607e-07 prot_Q9BX95 [extracellular] => Pi [endoplasmic reticulum] + sphinganine [endoplasmic reticulum] | several | - | SGPP1 | -
HMR_8235No1: (No1) | H2O [endoplasmic reticulum] + sphingosine-1-phosphate [endoplasmic reticulum] + 2.8607e-07 prot_Q9BX95 [extracellular] => Pi [endoplasmic reticulum] + sphingosine [endoplasmic reticulum] | several | - | SGPP1 | -
HMR_8237No1: (No1) | sphinganine-1-phosphate [endoplasmic reticulum] + 4.6529e-06 prot_O95470 [extracellular] => ethanolamine-phosphate [endoplasmic reticulum] + hexadecanal [endoplasmic reticulum] | several | - | SGPL1 | -
HMR_8238No1: (No1) | H2O [endoplasmic reticulum] + sphingosine-1-phosphate [endoplasmic reticulum] + 4.6529e-06 prot_O95470 [extracellular] => ethanolamine-phosphate [endoplasmic reticulum] + H+ [endoplasmic reticulum] + palmitate [endoplasmic reticulum] | several | - | SGPL1 | -
GALGT1No1: Beta-1, 4 N-Acetylgalactosaminyltransferase (No1) | UDP-N-acetyl-D-galactosamine [Golgi apparatus] + Galactosyl Glucosyl Ceramide [Golgi apparatus] + 3.0418e-08 prot_Q00973 [extracellular] => GA2 [Golgi apparatus] + H+ [Golgi apparatus] + UDP [Golgi apparatus] | several | - | B4GALNT1 | -
arm_BGAL1l: Beta-Galactosidase, Lysosomal (arm) | H2O + Ganglioside Gm1 => pmet_BGAL1l | lysosome | - | CTSA or GALNS or GLB1 or GM2A or PSAP or NEU1 | -
BGAL1lNo1: Beta-Galactosidase, Lysosomal (No1) | 1.5632e-07 prot_P10619 [extracellular] + pmet_BGAL1l [lysosome] => galactose [lysosome] + GM2 [lysosome] | several | - | CTSA | -
HEXA1lNo1: Hexosaminidase A, Lysosomal (No1) | GM2 [lysosome] + H2O [lysosome] + 2.0032e-07 prot_P07686 [extracellular] + 2.0032e-07 prot_P06865 [extracellular] + 2.0032e-07 prot_P17900 [extracellular] => GM3 [lysosome] + N-acetylgalactosamine [lysosome] | several | - | HEXB and GM2A and HEXA | -
NEU11lNo1: Sialidase, Lysosomal (Neu1) (No1) | GM3 [lysosome] + H2O [lysosome] + 1.5632e-07 prot_P16278 [extracellular] + 1.5632e-07 prot_P10619 [extracellular] + 1.5632e-07 prot_Q99519 [extracellular] + 1.5632e-07 prot_P34059 [extracellular] => N-acetylneuraminate [lysosome] + Galactosyl Glucosyl Ceramide [lysosome] | several | - | CTSA and GALNS and GLB1 and NEU1 | -
BGAL1lNo2: Beta-Galactosidase, Lysosomal (No2) | 5.1824e-05 prot_P34059 [extracellular] + pmet_BGAL1l [lysosome] => galactose [lysosome] + GM2 [lysosome] | several | - | GALNS | -
BGAL1lNo3: Beta-Galactosidase, Lysosomal (No3) | 1.9069e-06 prot_P16278 [extracellular] + pmet_BGAL1l [lysosome] => galactose [lysosome] + GM2 [lysosome] | several | - | GLB1 | -
BGAL1lNo4: Beta-Galactosidase, Lysosomal (No4) | pmet_BGAL1l [lysosome] + 1.5632e-07 prot_P17900 [extracellular] => galactose [lysosome] + GM2 [lysosome] | several | - | GM2A | -
BGAL1lNo5: Beta-Galactosidase, Lysosomal (No5) | pmet_BGAL1l [lysosome] + 1.5632e-07 prot_P07602 [extracellular] => galactose [lysosome] + GM2 [lysosome] | several | - | PSAP | -
BGAL1lNo6: Beta-Galactosidase, Lysosomal (No6) | 1.2077e-05 prot_Q99519 [extracellular] + pmet_BGAL1l [lysosome] => galactose [lysosome] + GM2 [lysosome] | several | - | NEU1 | -
arm_BGAL2l: Beta-Galactosidase, Lysosomal (arm) | H2O + GA1 => pmet_BGAL2l | lysosome | - | CTSA or GALNS or GLB1 or GM2A or PSAP or NEU1 | -
BGAL2lNo1: Beta-Galactosidase, Lysosomal (No1) | 1.5632e-07 prot_P10619 [extracellular] + pmet_BGAL2l [lysosome] => galactose [lysosome] + GA2 [lysosome] | several | - | CTSA | -
arm_HEXAHBl: Hexosaminidase A;Lysosomal Or Hexosaminidase B;Lysosomal (arm) | H2O + GA2 => pmet_HEXAHBl | lysosome | - | (HEXB and GM2A and HEXA) or (HEXB and GM2A) | -
HEXAHBlNo1: Hexosaminidase A;Lysosomal Or Hexosaminidase B;Lysosomal (No1) | 2.0032e-07 prot_P07686 [extracellular] + 2.0032e-07 prot_P06865 [extracellular] + 2.0032e-07 prot_P17900 [extracellular] + pmet_HEXAHBl [lysosome] => N-acetylgalactosamine [lysosome] + Galactosyl Glucosyl Ceramide [lysosome] | several | - | HEXB and GM2A and HEXA | -
HEXAHBlNo2: Hexosaminidase A;Lysosomal Or Hexosaminidase B;Lysosomal (No2) | 2.0032e-07 prot_P07686 [extracellular] + 2.0032e-07 prot_P17900 [extracellular] + pmet_HEXAHBl [lysosome] => N-acetylgalactosamine [lysosome] + Galactosyl Glucosyl Ceramide [lysosome] | several | - | HEXB and GM2A | -
BGAL2lNo2: Beta-Galactosidase, Lysosomal (No2) | 5.1824e-05 prot_P34059 [extracellular] + pmet_BGAL2l [lysosome] => galactose [lysosome] + GA2 [lysosome] | several | - | GALNS | -
BGAL2lNo3: Beta-Galactosidase, Lysosomal (No3) | 1.9069e-06 prot_P16278 [extracellular] + pmet_BGAL2l [lysosome] => galactose [lysosome] + GA2 [lysosome] | several | - | GLB1 | -
BGAL2lNo4: Beta-Galactosidase, Lysosomal (No4) | 1.5632e-07 prot_P17900 [extracellular] + pmet_BGAL2l [lysosome] => galactose [lysosome] + GA2 [lysosome] | several | - | GM2A | -
BGAL2lNo5: Beta-Galactosidase, Lysosomal (No5) | 1.5632e-07 prot_P07602 [extracellular] + pmet_BGAL2l [lysosome] => galactose [lysosome] + GA2 [lysosome] | several | - | PSAP | -
BGAL2lNo6: Beta-Galactosidase, Lysosomal (No6) | 1.2077e-05 prot_Q99519 [extracellular] + pmet_BGAL2l [lysosome] => galactose [lysosome] + GA2 [lysosome] | several | - | NEU1 | -
BGAL3lNo1: Beta-Galactosidase, Lysosomal (No1) | H2O [lysosome] + GD1b [lysosome] + 1.9069e-06 prot_P16278 [extracellular] => galactose [lysosome] + GD2 [lysosome] | several | - | GLB1 | -
HEXA2lNo1: Hexosaminidase A, Lysosomal (No1) | H2O [lysosome] + GD2 [lysosome] + 2.0032e-07 prot_P07686 [extracellular] + 2.0032e-07 prot_P06865 [extracellular] => N-acetylgalactosamine [lysosome] + GD3 [lysosome] | several | - | HEXB and HEXA | -
BGAL4lNo1: Beta-Galactosidase Lysosomal (No1) | H2O [lysosome] + GM1alpha [lysosome] + 1.9069e-06 prot_P16278 [extracellular] => galactose [lysosome] + GM2alpha [lysosome] | several | - | GLB1 | -
GLA2lNo1: Alpha-Galactosidase, Lysosomal (No1) | globotriaosylceramide [lysosome] + H2O [lysosome] + 2.7778e-11 prot_P06280 [extracellular] + 2.7778e-11 prot_P07602 [extracellular] => galactose [lysosome] + Galactosyl Glucosyl Ceramide [lysosome] | several | - | GLA and PSAP | -
NEU21No1: Sialidase, Cytosol (Neu2) (No1) | GD1a [cytosol] + H2O [cytosol] + 1.2077e-05 prot_Q9Y3R4 [extracellular] => N-acetylneuraminate [cytosol] + Ganglioside Gm1 [cytosol] | several | - | NEU2 | -
NEU24No1: Sialidase, Cytosol (Neu2) (No1) | H2O [cytosol] + Ganglioside Gm1 [cytosol] + 1.2077e-05 prot_Q9Y3R4 [extracellular] => GA1 [cytosol] + N-acetylneuraminate [cytosol] | several | - | NEU2 | -
NEU22No1: Sialidase, Cytosol (Neu2) (No1) | GD1b [cytosol] + H2O [cytosol] + 1.2077e-05 prot_Q9Y3R4 [extracellular] => N-acetylneuraminate [cytosol] + Ganglioside Gm1 [cytosol] | several | - | NEU2 | -
NEU32eNo1: Sialidase, Plasma Membrane (Neu3) (No1) | H2O + GD1a + 1.2077e-05 prot_Q9UQ49 => N-acetylneuraminate + Ganglioside Gm1 | extracellular | - | NEU3 | -
NEU36eNo1: Sialidase, Plasma Membrane (Neu3) (No1) | GQ1b + H2O + 1.2077e-05 prot_Q9UQ49 => N-acetylneuraminate + GT1b | extracellular | - | NEU3 | -
NEU34eNo1: Sialidase, Plasma Membrane (Neu3) (No1) | H2O + GT1b + 1.2077e-05 prot_Q9UQ49 => N-acetylneuraminate + GD1b | extracellular | - | NEU3 | -
NEU33eNo1: Sialidase, Plasma Membrane (Neu3) (No1) | H2O + GD1b + 1.2077e-05 prot_Q9UQ49 => N-acetylneuraminate + Ganglioside Gm1 | extracellular | - | NEU3 | -
NEU37eNo1: Sialidase, Plasma Membrane (Neu3) (No1) | H2O + GD2 + 1.2077e-05 prot_Q9UQ49 => GM2 + N-acetylneuraminate | extracellular | - | NEU3 | -
HEXA3eNo1: Hexosaminidase A, Plasma Membrane (No1) | H2O + GM2 + 2.0032e-07 prot_P07686 + 2.0032e-07 prot_P06865 + 2.0032e-07 prot_P17900 => N-acetylgalactosamine + GM3 | extracellular | - | HEXB and GM2A and HEXA | -
NEU31eNo1: Sialidase, Plasma Membrane (Neu3) (No1) | H2O + GM3 + 1.2077e-05 prot_Q9UQ49 => N-acetylneuraminate + Galactosyl Glucosyl Ceramide | extracellular | - | NEU3 | -
BGAL1eNo1: Beta-Galactosidase, Plasma Membrane (No1) | H2O + Galactosyl Glucosyl Ceramide + 1.9069e-06 prot_P16278 => galactose + glucosylceramide pool | extracellular | - | GLB1 | -
arm_HMR_0766: (arm) | galactose + glucosylceramide pool => pmet_HMR_0766 | extracellular | - | LCT or GLB1L or GLB1 | -
HMR_0766No1: (No1) | 1.6276e-06 prot_P09848 + pmet_HMR_0766 => H2O + LacCer pool | extracellular | - | LCT | -
HMR_0766No2: (No2) | 6.2704e-07 prot_Q6UWU2 + pmet_HMR_0766 => H2O + LacCer pool | extracellular | - | GLB1L | -
HMR_0766No3: (No3) | 1.9069e-06 prot_P16278 + pmet_HMR_0766 => H2O + LacCer pool | extracellular | - | GLB1 | -
GBA2eNo1: Beta-Glucosidase, Plasma Membrane (Gba2) (No1) | glucosylceramide pool + H2O + 7.9365e-06 prot_Q9HCG7 => glucose + ceramide pool | extracellular | - | GBA2 | -
ST8SIA13eNo1: Alpha-N-Acetylneuraminate Alpha-2, 8-Sialyltransferase (No1) | GM3 + CMP-N-acetylneuraminate + 0.00047081 prot_Q92187 => CMP + H+ + GD3 | extracellular | - | ST8SIA4 | -
NEU35eNo1: Sialidase, Plasma Membrane (Neu3) (No1) | H2O + GD3 + 1.2077e-05 prot_Q9UQ49 => N-acetylneuraminate + GM3 | extracellular | - | NEU3 | -
arm_NEU38n: Sialidase, Nucleus (Neu3 Or Neu1) (arm) | H2O + GD1a => pmet_NEU38n | nucleus | - | NEU3 or NEU1 | -
NEU38nNo1: Sialidase, Nucleus (Neu3 Or Neu1) (No1) | 1.2077e-05 prot_Q9UQ49 [extracellular] + pmet_NEU38n [nucleus] => N-acetylneuraminate [nucleus] + Ganglioside Gm1 [nucleus] | several | - | NEU3 | -
NEU38nNo2: Sialidase, Nucleus (Neu3 Or Neu1) (No2) | 1.2077e-05 prot_Q99519 [extracellular] + pmet_NEU38n [nucleus] => N-acetylneuraminate [nucleus] + Ganglioside Gm1 [nucleus] | several | - | NEU1 | -
SPHK11No1: Sphingosine Kinase 1 (No1) | ATP [cytosol] + Phytosphingosine [cytosol] + 0.0065053 prot_Q9NYA1 [extracellular] => ADP [cytosol] + H+ [cytosol] + Phytosphingosine-1-Phosphate [cytosol] | several | - | SPHK1 | -
PHSGPL11c: Sphingosine-1-Phosphate Lyase 1 (Phytosphingosine-1-Phosphate, Cytosol) | Phytosphingosine-1-Phosphate => ethanolamine-phosphate + 2-Hydroxyhexadecanal | cytosol | - | - | -
SPHK21nNo1: Sphingosine Kinase 2 (No1) | ATP [nucleus] + sphingosine [nucleus] + 0.0065053 prot_Q9NRA0 [extracellular] => ADP [nucleus] + H+ [nucleus] + sphingosine-1-phosphate [nucleus] | several | - | SPHK2 | -
SPHK22nNo1: Sphingosine Kinase 2 (No1) | ATP [nucleus] + sphinganine [nucleus] + 0.0065053 prot_Q9NRA0 [extracellular] => ADP [nucleus] + H+ [nucleus] + sphinganine-1-phosphate [nucleus] | several | - | SPHK2 | -
HMR_0763: Ceramide Cholinephosphotransferase | CDP-choline + ceramide pool => CMP + H+ + SM pool | endoplasmic reticulum | 2.7.8.3 | - | -
HMR_0763_REV: (reversible) | CMP + H+ + SM pool => CDP-choline + ceramide pool | endoplasmic reticulum | 2.7.8.3 | - | -
ACER11r: Alkaline Ceramidase 1 (Acer1) Or Alkaline Ceramidase 3 (Acer3) | ceramide pool + H2O => sphingosine + R Total | endoplasmic reticulum | - | ACER3 or ACER1 | - Closed in the default model.
HMR_8248No1: (No1) | ceramide pool [endoplasmic reticulum] + UDP-glucose [endoplasmic reticulum] + 0.10322 prot_Q16739 [extracellular] => glucosylceramide pool [endoplasmic reticulum] + H+ [endoplasmic reticulum] + UDP [endoplasmic reticulum] | several | - | UGCG | -
arm_HMR_0765: (arm) | glucosylceramide pool + UDP-galactose => pmet_HMR_0765 | endoplasmic reticulum | - | GLT8D1 or B4GALT7 or PIGV or PIGB or POMGNT1 or B4GALT1 or UGGT2 or GALNTL5 or GALNT7 or B4GALT2 or A4GNT or B4GALT6 or PIGZ or GLT8D2 or B4GALT4 or GCNT7 or STT3A or UGGT1 or B4GALNT3 or PIGM or OGT or GBGT1 or B3GNT7 or B4GALT5 or B4GALT3 or B3GALT2 or B3GALNT2 or POGLUT1 or STT3B or B4GALNT2 or MGAT5B or B3GNT2 or B3GALT1 or FUT9 or POFUT3 or QTGAL or B3GNT4 or B3GNT5 or B3GNT8 or B3GNT3 or FUT7 or B4GALNT4 or B3GALT5 or B3GLCT or ENSG00000189366 or FUT4 or POFUT4 or B3GNT6 or GLT6D1 or MGAT4D or B3GNT9 or ALG1L2 | -
HMR_0765No1: (No1) | pmet_HMR_0765 [endoplasmic reticulum] + 5.4616e-08 prot_Q68CQ7 [extracellular] => H+ [endoplasmic reticulum] + LacCer pool [endoplasmic reticulum] + UDP [endoplasmic reticulum] | several | - | GLT8D1 | -
HMR_0765No2: (No2) | pmet_HMR_0765 [endoplasmic reticulum] + 5.4616e-08 prot_Q9UBV7 [extracellular] => H+ [endoplasmic reticulum] + LacCer pool [endoplasmic reticulum] + UDP [endoplasmic reticulum] | several | - | B4GALT7 | -
HMR_0765No3: (No3) | pmet_HMR_0765 [endoplasmic reticulum] + 5.4616e-08 prot_Q9NUD9 [extracellular] => H+ [endoplasmic reticulum] + LacCer pool [endoplasmic reticulum] + UDP [endoplasmic reticulum] | several | - | PIGV | -
HMR_0765No4: (No4) | pmet_HMR_0765 [endoplasmic reticulum] + 5.4616e-08 prot_Q92521 [extracellular] => H+ [endoplasmic reticulum] + LacCer pool [endoplasmic reticulum] + UDP [endoplasmic reticulum] | several | - | PIGB | -
HMR_0765No5: (No5) | pmet_HMR_0765 [endoplasmic reticulum] + 5.4616e-08 prot_Q8WZA1 [extracellular] => H+ [endoplasmic reticulum] + LacCer pool [endoplasmic reticulum] + UDP [endoplasmic reticulum] | several | - | POMGNT1 | -
HMR_0765No6: (No6) | 5.4616e-08 prot_P15291 [extracellular] + pmet_HMR_0765 [endoplasmic reticulum] => H+ [endoplasmic reticulum] + LacCer pool [endoplasmic reticulum] + UDP [endoplasmic reticulum] | several | - | B4GALT1 | -
HMR_0765No7: (No7) | pmet_HMR_0765 [endoplasmic reticulum] + 5.4616e-08 prot_Q9NYU1 [extracellular] => H+ [endoplasmic reticulum] + LacCer pool [endoplasmic reticulum] + UDP [endoplasmic reticulum] | several | - | UGGT2 | -
HMR_0765No8: (No8) | 5.4616e-08 prot_Q7Z4T8 [extracellular] + pmet_HMR_0765 [endoplasmic reticulum] => H+ [endoplasmic reticulum] + LacCer pool [endoplasmic reticulum] + UDP [endoplasmic reticulum] | several | - | GALNTL5 | -
HMR_0765No9: (No9) | 5.4616e-08 prot_Q86SF2 [extracellular] + pmet_HMR_0765 [endoplasmic reticulum] => H+ [endoplasmic reticulum] + LacCer pool [endoplasmic reticulum] + UDP [endoplasmic reticulum] | several | - | GALNT7 | -
HMR_0765No10: (No10) | 5.4616e-08 prot_O60909 [extracellular] + pmet_HMR_0765 [endoplasmic reticulum] => H+ [endoplasmic reticulum] + LacCer pool [endoplasmic reticulum] + UDP [endoplasmic reticulum] | several | - | B4GALT2 | -
HMR_0765No11: (No11) | 5.4616e-08 prot_Q9UNA3 [extracellular] + pmet_HMR_0765 [endoplasmic reticulum] => H+ [endoplasmic reticulum] + LacCer pool [endoplasmic reticulum] + UDP [endoplasmic reticulum] | several | - | A4GNT | -
HMR_0765No12: (No12) | pmet_HMR_0765 [endoplasmic reticulum] + 5.4616e-08 prot_Q9UBX8 [extracellular] => H+ [endoplasmic reticulum] + LacCer pool [endoplasmic reticulum] + UDP [endoplasmic reticulum] | several | - | B4GALT6 | -
HMR_0765No13: (No13) | pmet_HMR_0765 [endoplasmic reticulum] + 5.4616e-08 prot_Q86VD9 [extracellular] => H+ [endoplasmic reticulum] + LacCer pool [endoplasmic reticulum] + UDP [endoplasmic reticulum] | several | - | PIGZ | -
HMR_0765No14: (No14) | pmet_HMR_0765 [endoplasmic reticulum] + 5.4616e-08 prot_Q9H1C3 [extracellular] => H+ [endoplasmic reticulum] + LacCer pool [endoplasmic reticulum] + UDP [endoplasmic reticulum] | several | - | GLT8D2 | -
HMR_0765No15: (No15) | pmet_HMR_0765 [endoplasmic reticulum] + 7.716e-05 prot_O60513 [extracellular] => H+ [endoplasmic reticulum] + LacCer pool [endoplasmic reticulum] + UDP [endoplasmic reticulum] | several | - | B4GALT4 | -
HMR_0765No16: (No16) | pmet_HMR_0765 [endoplasmic reticulum] + 5.4616e-08 prot_Q6ZNI0 [extracellular] => H+ [endoplasmic reticulum] + LacCer pool [endoplasmic reticulum] + UDP [endoplasmic reticulum] | several | - | GCNT7 | -
HMR_0765No17: (No17) | 0.024172 prot_P46977 [extracellular] + pmet_HMR_0765 [endoplasmic reticulum] => H+ [endoplasmic reticulum] + LacCer pool [endoplasmic reticulum] + UDP [endoplasmic reticulum] | several | - | STT3A | -
HMR_0765No18: (No18) | pmet_HMR_0765 [endoplasmic reticulum] + 5.4616e-08 prot_Q9NYU2 [extracellular] => H+ [endoplasmic reticulum] + LacCer pool [endoplasmic reticulum] + UDP [endoplasmic reticulum] | several | - | UGGT1 | -
HMR_0765No19: (No19) | pmet_HMR_0765 [endoplasmic reticulum] + 5.4616e-08 prot_Q6L9W6 [extracellular] => H+ [endoplasmic reticulum] + LacCer pool [endoplasmic reticulum] + UDP [endoplasmic reticulum] | several | - | B4GALNT3 | -
HMR_0765No20: (No20) | pmet_HMR_0765 [endoplasmic reticulum] + 5.4616e-08 prot_Q9H3S5 [extracellular] => H+ [endoplasmic reticulum] + LacCer pool [endoplasmic reticulum] + UDP [endoplasmic reticulum] | several | - | PIGM | -
HMR_0765No21: (No21) | pmet_HMR_0765 [endoplasmic reticulum] + 0.00011201 prot_O15294 [extracellular] => H+ [endoplasmic reticulum] + LacCer pool [endoplasmic reticulum] + UDP [endoplasmic reticulum] | several | - | OGT | -
HMR_0765No22: (No22) | pmet_HMR_0765 [endoplasmic reticulum] + 5.4616e-08 prot_Q8N5D6 [extracellular] => H+ [endoplasmic reticulum] + LacCer pool [endoplasmic reticulum] + UDP [endoplasmic reticulum] | several | - | GBGT1 | -
HMR_0765No23: (No23) | pmet_HMR_0765 [endoplasmic reticulum] + 5.4616e-08 prot_Q8NFL0 [extracellular] => H+ [endoplasmic reticulum] + LacCer pool [endoplasmic reticulum] + UDP [endoplasmic reticulum] | several | - | B3GNT7 | -
HMR_0765No24: (No24) | 5.4616e-08 prot_O43286 [extracellular] + pmet_HMR_0765 [endoplasmic reticulum] => H+ [endoplasmic reticulum] + LacCer pool [endoplasmic reticulum] + UDP [endoplasmic reticulum] | several | - | B4GALT5 | -
HMR_0765No25: (No25) | 5.4616e-08 prot_O60512 [extracellular] + pmet_HMR_0765 [endoplasmic reticulum] => H+ [endoplasmic reticulum] + LacCer pool [endoplasmic reticulum] + UDP [endoplasmic reticulum] | several | - | B4GALT3 | -
HMR_0765No26: (No26) | pmet_HMR_0765 [endoplasmic reticulum] + 5.4616e-08 prot_O43825 [extracellular] => H+ [endoplasmic reticulum] + LacCer pool [endoplasmic reticulum] + UDP [endoplasmic reticulum] | several | - | B3GALT2 | -
HMR_0765No27: (No27) | pmet_HMR_0765 [endoplasmic reticulum] + 5.4616e-08 prot_Q8NCR0 [extracellular] => H+ [endoplasmic reticulum] + LacCer pool [endoplasmic reticulum] + UDP [endoplasmic reticulum] | several | - | B3GALNT2 | -
HMR_0765No28: (No28) | pmet_HMR_0765 [endoplasmic reticulum] + 0.0076523 prot_Q8NBL1 [extracellular] => H+ [endoplasmic reticulum] + LacCer pool [endoplasmic reticulum] + UDP [endoplasmic reticulum] | several | - | POGLUT1 | -
HMR_0765No29: (No29) | 0.024172 prot_Q8TCJ2 [extracellular] + pmet_HMR_0765 [endoplasmic reticulum] => H+ [endoplasmic reticulum] + LacCer pool [endoplasmic reticulum] + UDP [endoplasmic reticulum] | several | - | STT3B | -
HMR_0765No30: (No30) | pmet_HMR_0765 [endoplasmic reticulum] + 5.4616e-08 prot_Q8NHY0 [extracellular] => H+ [endoplasmic reticulum] + LacCer pool [endoplasmic reticulum] + UDP [endoplasmic reticulum] | several | - | B4GALNT2 | -
HMR_0765No31: (No31) | pmet_HMR_0765 [endoplasmic reticulum] + 1.3774e-06 prot_Q3V5L5 [extracellular] => H+ [endoplasmic reticulum] + LacCer pool [endoplasmic reticulum] + UDP [endoplasmic reticulum] | several | - | MGAT5B | -
HMR_0765No32: (No32) | pmet_HMR_0765 [endoplasmic reticulum] + 0.0015694 prot_Q9NY97 [extracellular] => H+ [endoplasmic reticulum] + LacCer pool [endoplasmic reticulum] + UDP [endoplasmic reticulum] | several | - | B3GNT2 | -
HMR_0765No33: (No33) | pmet_HMR_0765 [endoplasmic reticulum] + 5.4616e-08 prot_Q9Y5Z6 [extracellular] => H+ [endoplasmic reticulum] + LacCer pool [endoplasmic reticulum] + UDP [endoplasmic reticulum] | several | - | B3GALT1 | -
HMR_0765No34: (No34) | pmet_HMR_0765 [endoplasmic reticulum] + 5.4616e-08 prot_Q9Y231 [extracellular] => H+ [endoplasmic reticulum] + LacCer pool [endoplasmic reticulum] + UDP [endoplasmic reticulum] | several | - | FUT9 | -
HMR_0765No35: (No35) | pmet_HMR_0765 [endoplasmic reticulum] + 5.4616e-08 prot_Q6P4F1 [extracellular] => H+ [endoplasmic reticulum] + LacCer pool [endoplasmic reticulum] + UDP [endoplasmic reticulum] | several | - | POFUT3 | -
HMR_0765No36: (No36) | pmet_HMR_0765 [endoplasmic reticulum] + 5.4616e-08 prot_Q67FW5 [extracellular] => H+ [endoplasmic reticulum] + LacCer pool [endoplasmic reticulum] + UDP [endoplasmic reticulum] | several | - | QTGAL | -
HMR_0765No37: (No37) | pmet_HMR_0765 [endoplasmic reticulum] + 0.0015694 prot_Q9C0J1 [extracellular] => H+ [endoplasmic reticulum] + LacCer pool [endoplasmic reticulum] + UDP [endoplasmic reticulum] | several | - | B3GNT4 | -
HMR_0765No38: (No38) | pmet_HMR_0765 [endoplasmic reticulum] + 5.4616e-08 prot_Q9BYG0 [extracellular] => H+ [endoplasmic reticulum] + LacCer pool [endoplasmic reticulum] + UDP [endoplasmic reticulum] | several | - | B3GNT5 | -
HMR_0765No39: (No39) | pmet_HMR_0765 [endoplasmic reticulum] + 5.4616e-08 prot_Q7Z7M8 [extracellular] => H+ [endoplasmic reticulum] + LacCer pool [endoplasmic reticulum] + UDP [endoplasmic reticulum] | several | - | B3GNT8 | -
HMR_0765No40: (No40) | pmet_HMR_0765 [endoplasmic reticulum] + 0.0015694 prot_Q9Y2A9 [extracellular] => H+ [endoplasmic reticulum] + LacCer pool [endoplasmic reticulum] + UDP [endoplasmic reticulum] | several | - | B3GNT3 | -
HMR_0765No41: (No41) | pmet_HMR_0765 [endoplasmic reticulum] + 5.4616e-08 prot_Q11130 [extracellular] => H+ [endoplasmic reticulum] + LacCer pool [endoplasmic reticulum] + UDP [endoplasmic reticulum] | several | - | FUT7 | -
HMR_0765No42: (No42) | pmet_HMR_0765 [endoplasmic reticulum] + 5.4616e-08 prot_Q76KP1 [extracellular] => H+ [endoplasmic reticulum] + LacCer pool [endoplasmic reticulum] + UDP [endoplasmic reticulum] | several | - | B4GALNT4 | -
HMR_0765No43: (No43) | pmet_HMR_0765 [endoplasmic reticulum] + 5.4616e-08 prot_Q9Y2C3 [extracellular] => H+ [endoplasmic reticulum] + LacCer pool [endoplasmic reticulum] + UDP [endoplasmic reticulum] | several | - | B3GALT5 | -
HMR_0765No44: (No44) | pmet_HMR_0765 [endoplasmic reticulum] + 5.4616e-08 prot_Q6Y288 [extracellular] => H+ [endoplasmic reticulum] + LacCer pool [endoplasmic reticulum] + UDP [endoplasmic reticulum] | several | - | B3GLCT | -
HMR_0765No45: (No45) | pmet_HMR_0765 [endoplasmic reticulum] + 5.4616e-08 prot_Q6GMV1 [extracellular] => H+ [endoplasmic reticulum] + LacCer pool [endoplasmic reticulum] + UDP [endoplasmic reticulum] | several | - | ENSG00000189366 | -
HMR_0765No46: (No46) | pmet_HMR_0765 [endoplasmic reticulum] + 5.4616e-08 prot_P22083 [extracellular] => H+ [endoplasmic reticulum] + LacCer pool [endoplasmic reticulum] + UDP [endoplasmic reticulum] | several | - | FUT4 | -
HMR_0765No47: (No47) | pmet_HMR_0765 [endoplasmic reticulum] + 5.4616e-08 prot_Q495W5 [extracellular] => H+ [endoplasmic reticulum] + LacCer pool [endoplasmic reticulum] + UDP [endoplasmic reticulum] | several | - | POFUT4 | -
HMR_0765No48: (No48) | 3.9739 prot_Q6ZMB0 [extracellular] + pmet_HMR_0765 [endoplasmic reticulum] => H+ [endoplasmic reticulum] + LacCer pool [endoplasmic reticulum] + UDP [endoplasmic reticulum] | several | - | B3GNT6 | -
HMR_0765No49: (No49) | pmet_HMR_0765 [endoplasmic reticulum] + 5.4616e-08 prot_Q7Z4J2 [extracellular] => H+ [endoplasmic reticulum] + LacCer pool [endoplasmic reticulum] + UDP [endoplasmic reticulum] | several | - | GLT6D1 | -
HMR_0765No50: (No50) | pmet_HMR_0765 [endoplasmic reticulum] + 5.4616e-08 prot_A6NG13 [extracellular] => H+ [endoplasmic reticulum] + LacCer pool [endoplasmic reticulum] + UDP [endoplasmic reticulum] | several | - | MGAT4D | -
SMSn: Sphingomyelin Synthase | ceramide pool + PC-LD pool => SM pool + 1,2-diacylglycerol-LD-PC pool | nucleus | - | - | -
SPMD3nNo1: Neutral Sphingomyelinase (No1) | H2O [nucleus] + SM pool [nucleus] + 6.193e-07 prot_Q9NY59 [extracellular] => H+ [nucleus] + ceramide pool [nucleus] + phosphocholine [nucleus] | several | - | SMPD3 | -
arm_HMR_0733: (arm) | ceramide pool + CoA + H+ => pmet_HMR_0733 | Golgi apparatus | - | ASAH1 or ACER1 or ACER2 or ASAH2 | -
HMR_0733No1: (No1) | 3.0466e-05 prot_Q13510 [extracellular] + pmet_HMR_0733 [Golgi apparatus] => sphingosine [Golgi apparatus] + acyl-CoA pool [Golgi apparatus] | several | - | ASAH1 | -
HMR_0733No2: (No2) | 3.0466e-05 prot_Q8TDN7 [extracellular] + pmet_HMR_0733 [Golgi apparatus] => sphingosine [Golgi apparatus] + acyl-CoA pool [Golgi apparatus] | several | - | ACER1 | -
HMR_0733No3: (No3) | 3.0466e-05 prot_Q5QJU3 [extracellular] + pmet_HMR_0733 [Golgi apparatus] => sphingosine [Golgi apparatus] + acyl-CoA pool [Golgi apparatus] | several | - | ACER2 | -
HMR_0733No4: (No4) | 3.0466e-05 prot_Q9NR71 [extracellular] + pmet_HMR_0733 [Golgi apparatus] => sphingosine [Golgi apparatus] + acyl-CoA pool [Golgi apparatus] | several | - | ASAH2 | -
arm_HMR_0735: (arm) | ceramide pool + PC-LD pool => pmet_HMR_0735 | Golgi apparatus | - | SGMS2 or SGMS1 | -
HMR_0735No1: (No1) | pmet_HMR_0735 [Golgi apparatus] + 0.00017921 prot_Q8NHU3 [extracellular] => SM pool [Golgi apparatus] + 1,2-diacylglycerol-LD-PC pool [Golgi apparatus] | several | - | SGMS2 | -
HMR_8242No1: (No1) | H2O [Golgi apparatus] + SM pool [Golgi apparatus] + 6.193e-07 prot_Q9NY59 [extracellular] => ceramide pool [Golgi apparatus] + H+ [Golgi apparatus] + phosphocholine [Golgi apparatus] | several | - | SMPD3 | -
HMR_0735No2: (No2) | pmet_HMR_0735 [Golgi apparatus] + 0.00017921 prot_Q86VZ5 [extracellular] => SM pool [Golgi apparatus] + 1,2-diacylglycerol-LD-PC pool [Golgi apparatus] | several | - | SGMS1 | -
HMR_0765No51: (No51) | pmet_HMR_0765 [endoplasmic reticulum] + 5.4616e-08 prot_Q6UX72 [extracellular] => H+ [endoplasmic reticulum] + LacCer pool [endoplasmic reticulum] + UDP [endoplasmic reticulum] | several | - | B3GNT9 | -
HMR_0765No52: (No52) | pmet_HMR_0765 [endoplasmic reticulum] + 5.4616e-08 prot_C9J202 [extracellular] => H+ [endoplasmic reticulum] + LacCer pool [endoplasmic reticulum] + UDP [endoplasmic reticulum] | several | - | ALG1L2 | -